Phosphatidylcholine Biosynthesis PC(14:0/20:2(11Z,14Z)) (SMP0014230, PW015101)

Organism: Homo sapiens
Category: Metabolite Pathway / Metabolic

Summary
Phosphatidylcholines (PC) are a class of phospholipids that incorporate a phosphocholine headgroup into a diacylglycerol backbone. They are the most abundant phospholipid in eukaryotic cell membranes and has both structural and signalling roles. In eukaryotes, there exist two phosphatidylcholine biosynthesis pathways: the Kennedy pathway and the methylation pathway. The Kennedy pathway begins with the direct phosphorylation of free choline into phosphocholine followed by conversion into CDP-choline and subsequently phosphatidylcholine. It is the major synthesis route in animals. The methylation pathway involves the 3 successive methylations of phosphatidylethanolamine to form phosphatidylcholine. The first reaction of the Kennedy pathway involves the cytosol-localized enzyme choline/ethanolamine kinase catalyzing the conversion of choline into phosphocholine. Second, choline-phosphate cytidylyltransferase, localized to the endoplasmic reticulum membrane, catalyzes the conversion of phosphocholine to CDP-choline. Last, choline/ethanolaminephosphotransferase catalyzes phosphatidylcholine biosynthesis from CDP-choline. It requires either magnesium or manganese ions as cofactors. A parallel Kennedy pathway forms phosphatidylethanolamine from ethanolamine - the only difference being a different enzyme, ethanolamine-phosphate cytidylyltransferase, catalyzing the second step. Phosphatidylethanolamine is also synthesized from phosphatidylserine in the mitochondrial membrane by phosphatidylserine decarboxylase. Phosphatidylethanolamine funnels into the methylation pathway in which phosphatidylethanolamine N-methyltransferase (PEMT) then catalyzes three sequential N-methylation steps to convert phosphatidylethanolamine to phosphatidylcholine. PEMT uses S-adenosyl-L-methionine as a methyl donor.

Reactions
1. PS(14:0/20:2(11Z,14Z)) => PE(14:0/20:2(11Z,14Z)) + Carbon dioxide; catalysed by Phosphatidylserine decarboxylase proenzyme (PISD)
2. PE(14:0/20:2(11Z,14Z)) + S-Adenosylmethionine => S-Adenosylhomocysteine + PE-NMe(14:0/20:2(11Z,14Z)); catalysed by Phosphatidylethanolamine N-methyltransferase (PEMT)
3. PE-NMe(14:0/20:2(11Z,14Z)) + S-Adenosylmethionine => S-Adenosylhomocysteine + PE-NMe2(14:0/20:2(11Z,14Z)); catalysed by Phosphatidylethanolamine N-methyltransferase (PEMT); EC 2.1.1.71
4. PE-NMe2(14:0/20:2(11Z,14Z)) + S-Adenosylmethionine => S-Adenosylhomocysteine + PC(14:0/20:2(11Z,14Z)); catalysed by Phosphatidylethanolamine N-methyltransferase (PEMT); EC 2.1.1.71
5. Ethanolamine + Adenosine triphosphate => Adenosine diphosphate + Hydrogen Ion + O-Phosphoethanolamine; catalysed by Choline kinase alpha (CHKA); EC 2.7.1.82
6. Cytidine triphosphate + O-Phosphoethanolamine => CDP-Ethanolamine + Pyrophosphate; catalysed by Ethanolamine-phosphate cytidylyltransferase (PCYT2); EC 2.7.7.14
7. CDP-Ethanolamine + DG(14:0/20:2(11Z,14Z)/0:0) => Cytidine monophosphate + PE(14:0/20:2(11Z,14Z)); catalysed by Choline/ethanolaminephosphotransferase 1 (CEPT1)
8. Choline + Adenosine triphosphate => Adenosine diphosphate + Phosphorylcholine; catalysed by Choline kinase alpha (CHKA)
9. Cytidine triphosphate + Phosphorylcholine => CDP-Choline + Pyrophosphate; catalysed by Choline-phosphate cytidylyltransferase A (PCYT1A); EC 2.7.7.15
10. CDP-Choline + DG(14:0/20:2(11Z,14Z)/0:0) => Cytidine monophosphate + Hydrogen Ion + PC(14:0/20:2(11Z,14Z)); catalysed by Choline/ethanolaminephosphotransferase 1 (CEPT1)

Proteins
Phosphatidylethanolamine N-methyltransferase (PEMT, Q9UBM1); Phosphatidylserine decarboxylase proenzyme (PISD, Q9UG56); Ethanolamine-phosphate cytidylyltransferase (PCYT2, Q99447); Choline/ethanolaminephosphotransferase 1 (CEPT1, Q9Y6K0); Choline kinase alpha (CHKA, P35790); Choline-phosphate cytidylyltransferase A (PCYT1A, P49585)

Metabolites
Adenosine diphosphate; Adenosine triphosphate; CDP-Choline; CDP-Ethanolamine; Carbon dioxide; Choline; Cytidine monophosphate; Cytidine triphosphate; DG(14:0/20:2(11Z,14Z)/0:0); Ethanolamine; Hydrogen Ion; O-Phosphoethanolamine; PC(14:0/20:2(11Z,14Z)); PE(14:0/20:2(11Z,14Z)); PE-NMe(14:0/20:2(11Z,14Z)); PE-NMe2(14:0/20:2(11Z,14Z)); PS(14:0/20:2(11Z,14Z)); Phosphorylcholine; Pyrophosphate; S-Adenosylhomocysteine; S-Adenosylmethionine

References
PMID 19915674, PMID 22791820, PMID 10893425, PMID 24387990, PMID 24387991, PMID 7918629, PMID 9083101, PMID 14702039